Membrane bioenergetics in an organism or community that the file does not name
Subsystem of CHCC6086 (Chrats-Melkonian/mi_cheese), a genome-scale metabolic model of an organism or community that the file does not name. It holds 3 reactions and 4 genes.
The model file names no subsystems; reactions are grouped by the subsystem or pathway that their identifiers have in BiGG, VMH, KEGG or MetaCyc, so a group may be only a fragment of its pathway.

1. FMN reductase  NADPH dependent
   FMN + H+ + Nicotinamide adenine dinucleotide phosphate - reduced -> Nicotinamide adenine dinucleotide phosphate + Flavin mononucleotide reduced  (cytosol)
   Genes: CHCC6086_ID_6_171

2. Menaquinol oxidase  71 protons
   2 H+ [cytosol] + 0.5 O2 [cytosol] + Menaquinol 7 [cytosol] -> H2O [cytosol] + 2 H+ [extracellular space] + Menaquinone 7 [cytosol]
   Genes: CHCC6086_ID_6_82 and CHCC6086_ID_6_83

3. NADH dehydrogenase  Menaquinone 7  no proton
   H+ + Nicotinamide adenine dinucleotide - reduced + Menaquinone 7 -> Nicotinamide adenine dinucleotide + Menaquinol 7  (cytosol)
   Genes: CHCC6086_ID_23_27